One subsystem of L_lactis_NZ9000 (DriesClose/Validation-PaRMMoSaHN), a genome-scale metabolic model of an organism or community that the file does not name: 5 reactions and 1 gene.

1. alpha-D-Glucose 1-phosphate 1,6-phosphomutase, EC 5.4.2.2, 2.7.5.1
   Glucose-1-phosphate <=> D-glucose-6-phosphate  (cytosol)

2. D-Ribose 1,5-phosphomutase, EC 5.4.2.7, 2.7.5.6
   Ribose 1-phosphate <=> ribose-5-phosphate  (cytosol)
   Genes: KDHFCO_08300

3. alpha-D-Hexose 1-phosphate 1,6-phosphomutase, EC 5.4.2.2, 2.7.5.1
   alpha-D-Hexose 1-phosphate <=> alpha-D-Hexose 6-phosphate  (cytosol)

4. alpha-D-glucose 1,6-phosphomutase, EC 5.4.2.2, 2.7.5.1
   Glucose-1-phosphate <=> beta-D-Glucose 6-phosphate  (cytosol)

5. D-Ribose 1,5-phosphomutase, EC 5.4.2.7, 2.7.5.6
   Ribose 1-phosphate <=> alpha-D-Ribose 5-phosphate  (cytosol)
   Genes: KDHFCO_08300

Subsystem: streptomycin biosynthesis